Lactobacillus plantarum strain AG30 (Tjmoutinho/Lactobacillus): genome-scale metabolic model of Lactiplantibacillus plantarum
File 1590.141.xml in the GitHub repository Tjmoutinho/Lactobacillus.

The model has 1110 reactions, 1153 metabolites and 696 genes. Metabolites by compartment: cytosol 1053, extracellular 100.
The model file names no subsystems; reactions are grouped by the subsystem or pathway that their identifiers have in BiGG, VMH, KEGG or MetaCyc, so a group may be only a fragment of its pathway.

Subsystems (reactions, genes):
- Reactions with no subsystem: 280, 256
- Transport: 108, 112
- Exchange and demand reactions: 101, 0
- Purine metabolism: 46, 47
- Pyrimidine metabolism: 43, 56
- Glycolysis / Gluconeogenesis: 22, 44
- Arginine and proline metabolism: 21, 25
- Glycine, serine and threonine metabolism: 21, 28
- Cysteine and methionine metabolism: 18, 19
- Fatty acid biosynthesis: 18, 5
- Porphyrin and chlorophyll metabolism: 17, 4
- Galactose metabolism: 16, 20
- Phenylalanine, tyrosine and tryptophan biosynthesis: 16, 15
- Histidine metabolism: 15, 15
- Pentose phosphate pathway: 15, 21
- Alanine, aspartate and glutamate metabolism: 14, 24
- Amino sugar and nucleotide sugar metabolism: 14, 17
- Pentose and glucuronate interconversions: 11, 16
- Pantothenate and CoA biosynthesis: 11, 7
- One carbon pool by folate: 11, 7
- Folate biosynthesis: 10, 8
- Glycerophospholipid metabolism: 10, 11
- Terpenoid backbone biosynthesis: 9, 12
- Pyruvate metabolism: 9, 19
- Starch and sucrose metabolism: 8, 13
- Propanoate metabolism: 8, 15
- Riboflavin metabolism: 8, 6
- Thiamine metabolism: 8, 7
- Nicotinate and nicotinamide metabolism: 8, 9
- Peptidoglycan biosynthesis: 7, 6
- Streptomycin biosynthesis: 7, 8
- Lysine biosynthesis: 7, 4
- Vitamin B6 metabolism: 7, 4
- Fructose and mannose metabolism: 7, 8
- Glyoxylate and dicarboxylate metabolism: 7, 6
- Naphthalene degradation: 7, 6
- Ubiquinone and other terpenoid-quinone biosynthesis: 7, 8
- Primary bile acid biosynthesis: 6, 5
- Anthocyanin biosynthesis: 6, 1
- Glutathione metabolism: 5, 5
- Sphingolipid metabolism: 4, 3
- beta-Alanine metabolism: 4, 4
- Atrazine degradation: 4, 3
- Steroid biosynthesis: 4, 1
- Retinol metabolism: 4, 6
- Carbon fixation in photosynthetic organisms: 4, 7
- Glycerolipid metabolism: 4, 10
- Methane metabolism: 3, 5
- Phenylalanine metabolism: 3, 4
- Phosphonate and phosphinate metabolism: 3, 3
- Taurine and hypotaurine metabolism: 3, 5
- Geraniol degradation: 3, 1
- Lysine degradation: 3, 2
- Aminobenzoate degradation: 3, 2
- Valine, leucine and isoleucine degradation: 3, 1
- superpathway of chorismate metabolism: 3, 2
- Drug metabolism - cytochrome P450: 3, 5
- Tryptophan metabolism: 3, 2
- D-Glutamine and D-glutamate metabolism: 3, 3
- Limonene and pinene degradation: 2, 1
- Ascorbate and aldarate metabolism: 2, 2
- Inositol phosphate metabolism: 2, 1
- Arachidonic acid metabolism: 2, 1
- Ether lipid metabolism: 2, 1
- Polycyclic aromatic hydrocarbon degradation: 2, 1
- Chloroalkane and chloroalkene degradation: 2, 5
- Fatty Acid Degradation: 2, 5
- D-Alanine metabolism: 2, 2
- Carotenoid biosynthesis: 2, 3
- Glycosphingolipid biosynthesis - ganglio series: 2, 2
- Benzoate degradation: 2, 1
- Zeatin biosynthesis: 2, 1
- Drug metabolism - other enzymes: 2, 2
- Tyrosine metabolism: 2, 10
- Biosynthesis of siderophore group nonribosomal peptides: 1, 1
- S-adenosyl-L-methionine cycle I: 1, 5
- superpathway of purines degradation in plants: 1, 1
- homospermidine biosynthesis: 1, 1
- (aminomethyl)phosphonate degradation: 1, 1
- Tropane, piperidine and pyridine alkaloid biosynthesis: 1, 1
- 2-deoxy-D-glucose 6-phosphate degradation: 1, 1
- pyruvate fermentation to opines: 1, 1
- L-proline biosynthesis II (from arginine): 1, 4
- poly(ribitol phosphate) wall teichoic acid biosynthesis I (B. subtilis): 1, 1
- fructan biosynthesis: 1, 2
- glycerol degradation I: 1, 5
- citrate lyase activation: 1, 1
- Clavulanic acid biosynthesis: 1, 2
- Synthesis and degradation of ketone bodies: 1, 1
- Lipoic acid metabolism: 1, 2
- succinoglycan biosynthesis: 1, 3
- Flavone and flavonol biosynthesis: 1, 2
- Butanoate metabolism: 1, 1
- rubber biosynthesis: 1, 1
- Nitrogen metabolism: 1, 1
- sophoraflavanone G biosynthesis: 1, 4
- galactitol degradation: 1, 1
- glycerol degradation V: 1, 4
- heterolactic fermentation: 1, 2
- ATP biosynthesis: 1, 4
- Citrate cycle (TCA cycle): 1, 1
- Lipopolysaccharide biosynthesis: 1, 1
- superpathway of methylglyoxal degradation: 1, 2
- aerobic respiration I (cytochrome c): 1, 1
- dibenzothiophene desulfurization: 1, 3
- lactose degradation II: 1, 1
- Cyanoamino acid metabolism: 1, 1
- ophiobolin F biosynthesis: 1, 3
- Metabolism of xenobiotics by cytochrome P450: 1, 5
- L-methionine salvage from L-homocysteine: 1, 1
- L-lysine biosynthesis V: 1, 1
- Sesquiterpenoid and triterpenoid biosynthesis: 1, 1
- Styrene degradation: 1, 1
- C5-Branched dibasic acid metabolism: 1, 1
- sedoheptulose bisphosphate bypass: 1, 3
- pentose phosphate pathway (oxidative branch) I: 1, 1
- superpathway of pentose and pentitol degradation: 1, 1
- L-isoleucine degradation I: 1, 0
- L-leucine degradation I: 1, 0
- superpathway of ergosterol biosynthesis I: 1, 0
- enterobacterial common antigen biosynthesis: 1, 0

Biomass reaction GramPositiveBiomass auto biomass: 41.2914 ATP + 0.00793966 NAD + 0.00793966 NADP + 0.00793966 CoA + 0.00793966 FAD + 0.00793966 Pyridoxal phosphate + 0.00793966 S-Adenosyl-L-methionine + 0.261005 L-Glutamate + 0.00793966 Heme + 0.00793966 Mn2+ + 0.409331 Glycine + 0.00793966 Zn2+ + 0.267561 L-Alanine + 0.0424026 GTP + 0.323695 L-Lysine + 0.148326 L-Aspartate + 0.00793966 GSH + 0.00793966 Sulfate + 0.193398 L-Arginine + 0.0261242 CTP + 0.261005 L-Glutamine + 0.216753 L-Serine + 0.00793966 TPP + 0.00793966 Cu2+ + 0.113498 L-Methionine + 0.0282247 UTP + 0.00793966 Ca2+ + 0.0544956 L-Tryptophan + 0.176189 L-Phenylalanine + 41.257 H+ + 0.11104 L-Tyrosine + 0.056954 L-Cysteine + 0.00793966 Tetrahydrofolate + 0.00793966 Cl- + 0.34746 L-Leucine + 0.014972 dATP + 0.00793966 Putrescine + 0.0819482 L-Histidine + 0.161028 L-Proline + 0.148326 L-Asparagine + 0.00793966 Co2+ + 0.307716 L-Valine + 0.186842 L-Threonine + 0.00793966 Calomide + 0.00793966 10-Formyltetrahydrofolate + 0.00793966 K+ + 0.00793966 Riboflavin + 0.0119029 dGTP + 0.00793966 Mg + 0.00793966 Spermidine + 0.270429 L-Isoleucine + 0.00793966 5-Methyltetrahydrofolate + 0.0119029 dCTP + 0.014972 TTP + 0.00793966 Siroheme + 0.00180606 Bactoprenyl diphosphate + 0.00793966 Fe2+ + 0.00793966 fe3 + 0.00180606 tcam + 0.00793966 ACP + 0.00793966 2-Demethylmenaquinone 8 + 0.00793966 Menaquinone 8 + 0.00858713 phosphatidylethanolamine dioctadecanoyl + 0.00858713 Phosphatidylglycerol dioctadecanoyl + 0.00793966 Ubiquinone-8 + 0.00180606 Peptidoglycan polymer (n subunits) + 0.00180606 glycerol teichoic acid (n=45), linked, unsubstituted + 0.00180606 glycerol teichoic acid (n=45), linked, D-ala substituted + 0.00180606 glycerol teichoic acid (n=45), linked, glucose substituted + 0.00858713 Diisoheptadecanoylphosphatidylethanolamine + 0.00858713 Dianteisoheptadecanoylphosphatidylethanolamine + 0.00858713 Diisoheptadecanoylphosphatidylglycerol + 0.00858713 Dianteisoheptadecanoylphosphatidylglycerol + 0.00180606 Stearoyllipoteichoic acid (n=24), linked, unsubstituted + 0.00180606 Isoheptadecanoyllipoteichoic acid (n=24), linked, unsubstituted + 0.00180606 Anteisoheptadecanoyllipoteichoic acid (n=24), linked, unsubstituted + 0.00180606 Stearoyllipoteichoic acid (n=24), linked, glucose substituted + 0.00180606 Isoheptadecanoyllipoteichoic acid (n=24), linked, glucose substituted + 0.00180606 Anteisoheptadecanoyllipoteichoic acid (n=24), linked, glucose substituted + 0.00180606 Stearoyllipoteichoic acid (n=24), linked, N-acetyl-D-glucosamine + 0.00180606 Isoheptadecanoyllipoteichoic acid (n=24), linked, N-acetyl-D-glucosamine + 0.00180606 Anteisoheptadecanoyllipoteichoic acid (n=24), linked, N-acetyl-D-glucosamine + 0.00180606 Stearoyllipoteichoic acid (n=24), linked, D-alanine substituted + 0.00180606 Isoheptadecanoyllipoteichoic acid (n=24), linked, D-alanine substituted + 0.00180606 Anteisoheptadecanoyllipoteichoic acid (n=24), linked, D-alanine substituted + 0.00858713 Stearoylcardiolipin (B. subtilis) + 0.00858713 Isoheptadecanoylcardiolipin (B. subtilis) + 0.00858713 Anteisoheptadecanoylcardiolipin (B. subtilis) + Protein biosynthesis + DNA replication + RNA transcription => 45.354 H2O + 41.257 ADP + 41.2491 Phosphate + 0.184896 PPi + 0.00793966 Dimethylbenzimidazole + 0.00793966 Cobinamide + Biomass + 0.00793966 apo-ACP + 0.00722423 Peptidoglycan polymer (n-1 subunits)